# Cardiolipin Biosynthesis CL(12:0/14:1(9Z)/16:1(11Z)/30:0) (PW006676)

Organism: Saccharomyces cerevisiae S288C
Source: YMDB

## Proteins
Probable 1-acyl-sn-glycerol-3-phosphate acyltransferase (SLC1, YDL052C, P33333); Glycerol-3-phosphate O-acyltransferase 1 (GPT1, YBL011W, P32784); Glycerol-3-phosphate O-acyltransferase 2 (GPT2, YKR067W, P36148); Lysophospholipid acyltransferase (ALE1, YOR175C, Q08548); CDP-diacylglycerol--glycerol-3-phosphate 3-phosphatidyltransferase (PGS1, YCL004W, P25578); Phosphatidate cytidylyltransferase (CDS1, YBR029C, P38221); Cardiolipin synthase (CRD1, YDL142C, Q07560); Lipase 5 (TGL5, YOR081C, Q12043); Lipase 4 (TGL4, YKR089C, P36165); Phosphatidylglycerophosphatase GEP4, mitochondrial (GEP4, YHR100C, P38812); Taz1p (N1NWI7); Cld1p (N1P9W4); Mitochondrial distribution and morphology protein 35 (MDM35, YKL053C-A, O60200); Mitochondrial distribution and morphology protein 10 (MDM10, YAL010C, P18409); Maintenance of mitochondrial morphology protein 1 (MMM1, YLL006W, P41800); Mitochondrial distribution and morphology protein 34 (MDM34, YGL219C, P53083); Phosphatidate cytidylyltransferase, mitochondrial (TAM41, YGR046W, P53230); Protein UPS1, mitochondrial (UPS1, YLR193C, Q05776); Lysophosphatidic acid:oleoyl-CoA acyltransferase 1 (LOA1, YPR139C, Q06508); Mitochondrial distribution and morphology protein 12 (MDM12, YOL009C, Q92328)

## Metabolites
Coenzyme A; Glycerol 3-phosphate; Pyrophosphate; LPA(16:0/0:0); Cytidine triphosphate; Palmityl-CoA; Dihydroxyacetone phosphate; Cytidine monophosphate; NADPH; NADP; hexadec-2-enoyl-CoA; palmitoyl-CoA; hydron; water; phosphate; PA(16:0/16:1(9Z)); CL(12:0/14:1(9Z)/16:1(11Z)/30:0); 1-MLCL(0:0/16:0/16:0/16:0); 2-MLCL(16:0/16:0/16:0/0:0); CDP-DG(12:0/14:1(9Z)); CDP-DG(16:1(11Z)/30:0); PA(12:0/14:1(9Z)); PGP(16:0/16:0); PG(16:0/16:0); Glycerone phosphate

## Reactions of these enzymes among the pathway's metabolites
1. PA(12:0/14:1(9Z)) + Hydrogen Ion + Cytidine triphosphate => Pyrophosphate + CDP-DG(12:0/14:1(9Z)); enzyme: Phosphatidate cytidylyltransferase (CDS1), Phosphatidate cytidylyltransferase, mitochondrial (TAM41)
2. CDP-DG(12:0/14:1(9Z)) + Glycerol 3-phosphate => PGP(16:0/16:0) + Hydrogen Ion + Cytidine monophosphate; enzyme: CDP-diacylglycerol--glycerol-3-phosphate 3-phosphatidyltransferase (PGS1)
3. PGP(16:0/16:0) + water => phosphate + PG(16:0/16:0); enzyme: Phosphatidylglycerophosphatase GEP4, mitochondrial (GEP4)
4. PG(16:0/16:0) + CDP-DG(16:1(11Z)/30:0) => Cytidine monophosphate + Hydrogen Ion + CL(12:0/14:1(9Z)/16:1(11Z)/30:0); enzyme: Cardiolipin synthase (CRD1)
5. CL(12:0/14:1(9Z)/16:1(11Z)/30:0) => 1-MLCL(0:0/16:0/16:0/16:0); enzyme: Cld1p (N1P9W4)
6. 2-MLCL(16:0/16:0/16:0/0:0) => CL(12:0/14:1(9Z)/16:1(11Z)/30:0); enzyme: Taz1p (N1NWI7)